Fatty acid biosynthesis in Pseudomonas putida KT2440
Subsystem of m9-EX_glc_e:3.72-EX_fru_e:0.66Context_Model (extrevaro/e-merlin), a genome-scale metabolic model of Pseudomonas putida KT2440. It holds 7 reactions and 6 genes.
The model file names no subsystems; reactions are grouped by the subsystem or pathway that their identifiers have in BiGG, VMH, KEGG or MetaCyc, so a group may be only a fragment of its pathway.

- Phosphatidylethanolamine (dihexadec-9enoyl, n-C16:1) <=> Phosphatidylethanolamine dihexadec 9E enoyl n C161 trans in the periplasm. Esterified fatty acid cistrans isomerase  pe161, encoded by PP_2376.
- Phosphatidylethanolamine (dioctadec-11-enoyl, n-C18:1) <=> Phosphatidylethanolamine dioctadec 11E enoyl n C181 trans in the periplasm. Esterified fatty acid cistrans isomerase  pe181, encoded by PP_2376.
- Phosphatidylglycerol (dihexadec-9-enoyl, n-C16:1) <=> Phosphatidylglycerol dihexadec 9E enoyl n C161 trans in the periplasm. Esterified fatty acid cistrans isomerase  pg161, encoded by PP_2376.
- Phosphatidylglycerol (dioctadec-11-enoyl, n-C18:1) <=> Phosphatidylglycerol dioctadec 11E enoyl n C181 trans in the periplasm. Esterified fatty acid cistrans isomerase  pg181, encoded by PP_2376.
- Cardiolipin (tetrahexadec-9-enoyl, n-C16:1) <=> Cardiolipin tetrahexadec 9E enoyl n C161 trans in the periplasm. Esterified fatty acid cistrans isomerase  clpn161, encoded by PP_2376.
- Cardiolipin (tetraoctadec-11-enoyl, n-C18:1) <=> Cardiolipin tetraoctadec 11E enoyl n C181 trans in the periplasm. Esterified fatty acid cistrans isomerase  clpn181, encoded by PP_2376.
- ATP C10H12N5O13P3 + CoA + Decanoate (n-C10:0) => AMP C10H12N5O7P + Decanoyl-CoA (n-C10:0CoA) + Diphosphate in the cytosol. Butyrate Coenzyme A Ligase, encoded by PP_0763 or PP_3553 or PP_4243 or PP_4549 or PP_4550.